One subsystem of Path2Models BMID000000141048, a genome-scale metabolic model of Yersinia pestis (strain Z176003): 2 reactions and 1 gene.
The model assigns no subsystems; reactions are grouped by the KEGG pathway of their KEGG reaction, so a group may be only a fragment of its pathway. Arrows are two-way because the pipeline did not curate directions.

1. R07809_c, EC 3.2.1.52
   H2O + MNXM9280 ⇌ N-acetyl-D-galactosamine + MNXM9325  (intracellular)
   Genes: YPZ3_2326

2. R07810_c, EC 3.2.1.52
   H2O + MNXM7904 ⇌ N-acetyl-D-galactosamine + MNXM9325  (intracellular)
   Genes: YPZ3_2326

Subsystem: Glycosaminoglycan degradation